Pyrimidine metabolism - Mucilaginibacter sp. KACC 22773
KEGG pathway muk00240
Organism: Mucilaginibacter sp. KACC 22773 (Prokaryotes > Bacteria > Bacteroidota > Mucilaginibacter)
The steps and any description are KEGG's general ones. This genome's genes are matched to them by orthology.
Only part of this genome's gene assignments is listed here.
Class: Metabolism > Nucleotide metabolism

## Reactions
* L-Glutamine => Carbamoyl phosphate. 2 ATP + L-Glutamine + HCO3- + H2O <=> 2 ADP + Orthophosphate + L-Glutamate + Carbamoyl phosphate (R00575, EC 6.3.5.5). Catalysed by carbamoyl-phosphate synthase large subunit: carB (PQ469_28060); carbamoyl-phosphate synthase small subunit: carA (PQ469_21580).
* UMP <=> UDP. ATP + UMP <=> ADP + UDP (R00158, EC 2.7.4.22). Catalysed by uridylate kinase: pyrH (PQ469_00525).
* dCTP => dUTP. dCTP + H2O <=> dUTP + Ammonia (R02325, EC 3.5.4.13). Catalysed by dCTP deaminase: dcd (PQ469_24025).
